Arginine and proline metabolism in Staphylococcus aureus subsp aureus H29
Subsystem of AGORA2 Staphylococcus aureus subsp aureus H29, a genome-scale metabolic model of Staphylococcus aureus subsp aureus H29, version 2.01. It holds 24 reactions and 25 genes.

- 5-Deoxyadenosine + H2O -> 5-deoxyribose + Adenine in the cytosol. 5-deoxyadenosine nuclosidase, no gene assigned.
- N(2)-acetyl-L-ornithine + 2-Oxoglutarate <-> 2-acetamido-5-oxopentanoate + L-glutamate in the cytosol. acetylornithine transaminase (EC 2.6.1.11), encoded by 1258575.3.2182_7.peg.
- N(2)-acetyl-L-ornithine + L-glutamate <-> N-acetyl-L-glutamate(2-) + Ornithine in the cytosol. ornithine transacetylase (EC 2.3.1.35), encoded by 1258575.3.170_17.peg.
- N-acetyl-L-glutamate(2-) + ATP -> N-acetyl-L-gamma-glutamyl phosphate(3-) + ADP in the cytosol. acetylglutamate kinase (EC 2.7.2.8), encoded by 1258575.3.2181_19_1.peg.
- 2-Oxoglutarate + Ornithine -> L-Glutamate 5-semialdehyde + L-glutamate in the cytosol. ornithine transaminase (EC 2.6.1.13), encoded by D835_RS0112290.
- S-Adenosyl-L-methionine + H+ -> S-Adenosylmethioninamine + CO2 in the cytosol. Adenosylmethionine Decarboxylase (EC 4.1.1.50), no gene assigned.
- Allophanate + H2O + 3 H+ -> 2 CO2 + 2 Ammonium in the cytosol. allophanate hydrolase (EC 3.5.1.54), encoded by (D835_RS0113940 or D835_RS0103470) and (D835_RS0113935 or D835_RS0103465).
- 4-Guanidinobutanamide + H2O -> 4-Guanidinobutanoate + Ammonium in the cytosol. amidase (EC 3.5.1.4), encoded by D835_RS0100915.
- H2O + 2-Phenylacetamide -> Ammonium + phenylacetate in the cytosol. amidase (EC 3.5.1.4), encoded by D835_RS0100915.
- Acetamide + H2O -> Acetate + Ammonium in the cytosol. amidase (EC 3.5.1.4), encoded by D835_RS0100915.
- Acrylamide + H2O -> acrylate + Ammonium in the cytosol. amidase (EC 3.5.1.4), encoded by D835_RS0100915.
- L-arginine + H2O -> L-citrulline + Ammonium in the cytosol. Arginine deiminase (EC 3.5.3.6), encoded by D835_RS0112025.
- L-arginine + H+ -> agmatinium(2+) + CO2 in the cytosol. arginine decarboxylase (EC 4.1.1.19), encoded by D835_RS0101760.
- agmatinium(2+) + H2O -> Putrescine + Urea in the cytosol. agmatinase (EC 3.5.3.11), no gene assigned.
- H2O + 2 H+ + Urea -> CO2 + 2 Ammonium in the cytosol. urease (EC 3.5.1.5), encoded by (D835_RS0106435 and D835_RS0106445 and D835_RS0106440) or (D835_RS0106425 and D835_RS0106430 and D835_RS0106420 and D835_RS0106415).
- ATP + CO2 + Ammonium <-> ADP + Carbamoyl phosphate + 2 H+ in the cytosol. Carbamate kinase (EC 2.7.2.2), encoded by D835_RS0104190 or D835_RS0112040.
- 2-Oxoglutarate + erythro-4-hydroxy-L-glutamate(1-) -> 4-hydroxy-2-oxoglutarate(2-) + L-glutamate in the cytosol. L-Erythro-4-Hydroxyglutamate:2-Oxoglutarate Aminotransferase (EC 2.6.1.1), encoded by D835_RS0101325.
- 5-Methylthioadenosine + H2O -> 5-Methylthio-D-ribose + Adenine in the cytosol. methylthioadenosine nucleosidase (EC 3.2.2.16), encoded by D835_RS0113985 and D835_RS0113985.
- L-arginine + H+ + NADPH + O2 -> H2O + NADP+ + N-(omega)-Hydroxyarginine in the cytosol. Nitric Oxide Synthase (Intermediate Forming) (EC 1.14.13.39), encoded by D835_RS0101450.
- NADPH + 2 N-(omega)-Hydroxyarginine + 2 O2 -> 2 L-citrulline + 2 H2O + H+ + NADP+ + 2 Nitric oxide in the cytosol. N-(omega)-Hydroxyarginine,NADPH:oxygen oxidoreductase (nitric-oxide-forming) (EC 1.14.13.165), encoded by D835_RS0101450.
- NADP+ + L-proline <-> 1-Pyrroline-5-carboxylate + 2 H+ + NADPH in the cytosol. L-ProlineNADP+ 5-oxidoreductase (EC 1.5.1.2), encoded by D835_RS0114490.
- NAD+ + L-proline -> 1-Pyrroline-5-carboxylate + 2 H+ + NADH in the cytosol. L-ProlineNAD+ 5-Oxidoreductase (EC 1.5.1.2, 1.5.99.8), encoded by D835_RS0114490.
- FAD + L-proline -> 1-Pyrroline-5-carboxylate + FADH2 + H+ in the cytosol. Proline Dehydrogenase (EC 1.5.-.-, 1.5.99.8), encoded by D835_RS0108710.
- trans-4-hydroxy-L-proline + FAD <-> L-1-Pyrroline-3-hydroxy-5-carboxylate + FADH2 + H+ in the cytosol. Proline dehydrogenase (trans-4-Hydroxy-L-proline) (EC 1.5.99.8), encoded by D835_RS0108710.